Path2Models BMID000000140585: Nitrotoluene degradation
Organism: Francisella tularensis subsp. tularensis (strain WY96-3418)
3 reactions and 1 gene.
The model assigns no subsystems; reactions are grouped by the KEGG pathway of their KEGG reaction, so a group may be only a fragment of its pathway. Arrows are two-way because the pipeline did not curate directions.

reaction | equation | compartment | EC | gene rule | PMID
MNXR17785_i: R08042 | H2O + 2-hydroxylamino-4,6-dinitrotoluene + 2 NAD(+) ⇌ 2 H(+) + 2 NADH(2-) + 2,4,6-trinitrotoluene | intracellular | 1.-.-.- | FTW_1781 | -
MNXR17762_i: R08017 | 2 H(+) + 2 NADH(2-) + 2,4,6-trinitrotoluene ⇌ 4-hydroxylamino-2,6-dinitrotoluene + H2O + 2 NAD(+) | intracellular | 1.-.-.- | FTW_1781 | -
MNXR8970_i: R08014 | 2 H(+) + 2,4,6-trinitrotoluene + 2 NADPH ⇌ 4-hydroxylamino-2,6-dinitrotoluene + H2O + 2 NADP(+) | intracellular | 1.-.-.-, 1.7.1.- | FTW_1781 | -